Carotenoid biosynthesis in Corynebacterium efficiens YS-314
Subsystem of KBase model GCF_000011305.1, a genome-scale metabolic model of Corynebacterium efficiens YS-314. It holds 3 reactions and 1 gene.
The model file names no subsystems; reactions are grouped by the subsystem or pathway that their identifiers have in BiGG, VMH, KEGG or MetaCyc, so a group may be only a fragment of its pathway.

1. Geranylgeranyl-diphosphate:geranylgeranyl-diphosphate geranylgeranyltransferase (rxn01489_c0), EC 2.5.1.32, 2.5.1.99
   2 Geranylgeranyl diphosphate => PPi + H+ + Prephytoene diphosphate  (cytosol)
   Genes: CE_RS03345

2. prephytoene diphosphate:geranylgeranyl-diphosphate geranylgeranyltransferase (rxn02945_c0), EC 2.5.1.32
   Prephytoene diphosphate => PPi + H+ + 15-cis-Phytoene  (cytosol)
   Genes: CE_RS03345

3. prephytoene diphosphate:geranylgeranyl-diphosphate geranylgeranyltransferase (rxn05031_c0), EC 2.5.1.32
   Prephytoene diphosphate => PPi + H+ + Phytoene  (cytosol)
   Genes: CE_RS03345